# Cardiolipin Biosynthesis CL(20:2(11Z,14Z)/16:0/20:3(11Z,14Z,17Z)/20:4(5Z,8Z,11Z,14Z)) (SMP0661264)

Organism: Rattus norvegicus
Category: Metabolite Pathway / Metabolic
Propagated by homology from SMP

## Description
Cardiolipin (CL) is an important component of the inner mitochondrial membrane where it constitutes about 20% of the total lipid composition. It is essential for the optimal function of numerous enzymes that are involved in mitochondrial energy metabolism (Wikipedia). Cardiolipin biosynthesis occurs mainly in the mitochondria, but there also exists an alternative synthesis route for CDP-diacylglycerol that takes place in the endoplasmic reticulum. This second route may supplement this pathway. All membrane-localized enzymes are coloured dark green in the image. First, dihydroxyacetone phosphate (or glycerone phosphate) from glycolysis is used by the cytosolic enzyme glycerol-3-phosphate dehydrogenase [NAD(+)] to synthesize sn-glycerol 3-phosphate. Second, the mitochondrial outer membrane enzyme glycerol-3-phosphate acyltransferase esterifies an acyl-group to the sn-1 position of sn-glycerol 3-phosphate to form 1-acyl-sn-glycerol 3-phosphate (lysophosphatidic acid or LPA). Third, the enzyme 1-acyl-sn-glycerol-3-phosphate acyltransferase converts LPA into phosphatidic acid (PA or 1,2-diacyl-sn-glycerol 3-phosphate) by esterifying an acyl-group to the sn-2 position of the glycerol backbone. PA is then transferred to the inner mitochondrial membrane to continue cardiolipin synthesis. Fourth, magnesium-dependent phosphatidate cytidylyltransferase catalyzes the conversion of PA into CDP-diacylglycerol. Fifth, CDP-diacylglycerol--glycerol-3-phosphate 3-phosphatidyltransferase synthesizes phosphatidylglycerophosphate (PGP). Sixth, phosphatidylglycerophosphatase and protein-tyrosine phosphatase dephosphorylates PGP to form phosphatidylglycerol (PG). Last, cardiolipin synthase catalyzes the synthesis of cardiolipin by transferring a phosphatidyl group from a second CDP-diacylglycerol to PG. It requires a divalent metal cation cofactor.

## References
PMID 15057822, PMID 22673903, PMID 15489334, PMID 15632090